Thiamine metabolism in Lactobacillus delbrueckii subsp. lactis
Subsystem of Lactobacillus delbrueckii subsp. lactis strain KCCM 34717 (Tjmoutinho/Lactobacillus), a genome-scale metabolic model of Lactobacillus delbrueckii subsp. lactis. It holds 4 reactions and 4 genes.
The model file names no subsystems; reactions are grouped by the subsystem or pathway that their identifiers have in BiGG, VMH, KEGG or MetaCyc, so a group may be only a fragment of its pathway.

- ATP + Thiamin ⇌ AMP + TPP + H+ in the cytosol. ATP:thiamine diphosphotransferase (EC 2.7.6.2), encoded by 29397_._15_._peg_._398.
- ATP + H+ + Thiamine phosphate ⇌ ADP + TPP in the cytosol. ATP:thiamin-phosphate phosphotransferase (EC 2.7.4.16), encoded by 29397_._15_._peg_._838.
- H2O + Thiamin → H+ + Toxopyrimidine + 4-Methyl-5--2-hydroxyethyl-thiazole in the cytosol. Thiamin hydrolase (EC 3.5.99.2), encoded by 29397_._15_._peg_._1926.
- Pyruvate + H+ + Glyceraldehyde3-phosphate → CO2 + 1-deoxy-D-xylulose5-phosphate in the cytosol. 1-Deoxy-D-xylulose-5-phosphate pyruvate-lyase (carboxylating) (EC 2.2.1.7), encoded by 29397_._15_._peg_._194.